Folate metabolism in Escherichia coli 99 0741
Subsystem of AGORA2 Escherichia coli 99 0741, a genome-scale metabolic model of Escherichia coli 99 0741, version 2.01. It holds 29 reactions and 36 genes.

1. 4-amino-4-deoxychorismate synthase (ADCS), EC 2.6.1.85
   chorismate + L-glutamine → 4-amino-4-deoxychorismate + L-glutamate  (cytosol)
   Genes: 869678.4.1897_21.peg or 869678.4.4483_22.peg
   MetaNetX MNXR30623

2. 4-aminobenzoate synthase (ADCL), EC 4.1.3.38
   4-amino-4-deoxychorismate → 4-Aminobenzoate + H+ + Pyruvate  (cytosol)
   Genes: 869678.4.185.peg
   MetaNetX MNXR467

3. dihydropteroate synthase (DHPS), EC 2.5.1.15
   2-Amino-4-hydroxy-6-hydroxymethyl-7,8-dihydropteridine + 4-Aminobenzoate → Dihydropteroate + H2O  (cytosol)
   Genes: (WP_000764732.1 or EC970259_RS15675) or WP_000445231.1
   MetaNetX MNXR1587

4. dihydrofolate synthase (DHFS), EC 6.3.2.12
   ATP + Dihydropteroate + L-glutamate → ADP + 7,8-Dihydrofolate + H+ + phosphate  (cytosol)
   Genes: 869678.4.2832_11_19.peg
   MetaNetX MNXR32670

5. dihydrofolate reductase (DHFOR2), EC 1.5.1.3
   7,8-Dihydrofolate + NADP+ ⇌ Folate + NADPH  (cytosol)
   Genes: EC970259_RS03750 or (EC970259_RS21160 or EC970259_RS28670 or WP_000624375.1)
   MetaNetX MNXR2269

6. Dihydrofolate Reductase (DHFR), EC 1.5.1.3
   7,8-Dihydrofolate + H+ + NADPH ⇌ NADP+ + 5,6,7,8-Tetrahydrofolate  (cytosol)
   Genes: 869678.4.896_12.peg
   Rhea 15012; KEGG R00939; MetaNetX MNXR97401

7. 5-Formyltetrahydrofolate:L-glutamate N-formiminotransferase (5MTHFGLUNFT)
   5-formyltetrahydrofolate(2-) + L-glutamate ⇌ H+ + N-Formyl-L-glutamate + 5,6,7,8-Tetrahydrofolate  (cytosol)
   Genes: WP_000004432.1 or EC970259_RS16175

8. TetrahydrofolateL-glutamate gamma-ligase (ADP-forming) (FPGS_tm), EC 6.3.2.17
   ATP + L-glutamate + 5,6,7,8-Tetrahydrofolate → ADP + H+ + phosphate + Tetrahydrofolyl-[Glu](2)  (cytosol)
   Genes: 869678.4.2832_11_19.peg
   MetaNetX MNXR82872

9. Glutamate formiminotransferase (EC 2.1.2.5) @ Glutamate formyltransferase (GLUFORT)
   5-Formiminotetrahydrofolate + L-glutamate ⇌ N-Formimidoyl-L-glutamate + H+ + 5,6,7,8-Tetrahydrofolate  (cytosol)
   Genes: EC970259_RS16175 or WP_000004432.1
   MetaNetX MNXR32839

10. Glycine Cleavage System (GLYCL), EC 2.1.2.10
   Glycine + NAD+ + 5,6,7,8-Tetrahydrofolate → CO2 + 5,10-Methylenetetrahydrofolate + NADH + Ammonium  (cytosol)
   Genes: WP_001266910.1 or (WP_001028614.1 or EC970259_RS13015 or WP_000173474.1)
   MetaNetX MNXR83036

11. methylenetetrahydrofolate reductase NADPH2 (METFR), EC 1.5.1.20
   5-Methyltetrahydrofolate + NADP+ ⇌ 2 H+ + 5,10-Methylenetetrahydrofolate + NADPH  (cytosol)
   Genes: EC970259_RS18910 or WP_000007523.1
   MetaNetX MNXR3645

12. Methylenetetrahydrofolate Dehydrogenase (NADP) (MTHFD), EC 1.5.1.5
   5,10-Methylenetetrahydrofolate + NADP+ ⇌ 5,10-Methenyltetrahydrofolate + NADPH  (cytosol)
   Genes: EC970259_RS13415 and EC970259_RS13415
   Rhea 22815; KEGG R01220; MetaNetX MNXR101749

13. aminomethyltransferase (FOMETR)
   5-formyltetrahydrofolate(2-) + H+ ⇌ H2O + 5,10-Methenyltetrahydrofolate  (cytosol)
   Genes: WP_000173474.1 or EC970259_RS13015 or WP_001028614.1
   MetaNetX MNXR2272

14. Methenyltetrahydrofolate Cyclohydrolase (MTHFC), EC 3.5.4.9
   H2O + 5,10-Methenyltetrahydrofolate ⇌ 10-Formyltetrahydrofolate + H+  (cytosol)
   Genes: EC970259_RS13415 and EC970259_RS13415
   Rhea 23703; KEGG R01655; MetaNetX MNXR101748

15. Folylpolyglutamate Synthetase (10Fthf) (FPGS7), EC 6.3.2.17
   10-Formyltetrahydrofolate + ATP + 4 L-glutamate → 10-formyltetrahydrofolate-[Glu](5) + ADP + 3 H2O + H+ + phosphate  (cytosol)
   Genes: EC970259_RS12165 and EC970259_RS12165
   MetaNetX MNXR81305

16. formyltetrahydrofolate deformylase (FTHFD), EC 3.5.1.10
   10-Formyltetrahydrofolate + H2O → Formate + H+ + 5,6,7,8-Tetrahydrofolate  (cytosol)
   Genes: EC970259_RS24950 or WP_000555849.1
   MetaNetX MNXR2317

17. rxn03005 (THFHL)
   N2-Formyl-N1-(5-phospho-D-ribosyl)glycinamide + 2 H+ + 5,6,7,8-Tetrahydrofolate ⇌ N1-(5-Phospho-D-ribosyl)glycinamide + H2O + 5,10-Methenyltetrahydrofolate  (cytosol)
   Genes: EC970259_RS13015 or WP_000173474.1 or WP_001028614.1

18. dihydropteroate synthase (FOLD3), EC 2.5.1.15
   2-Amino-4-hydroxy-6-hydroxymethyl-7,8-dihydropteridine diphosphate + 4-Aminobenzoate → Dihydropteroate + Diphosphate  (cytosol)
   Genes: 869678.4.2057.peg
   MetaNetX MNXR69004

19. alkaline phosphatase (Dihydroneopterin) (AKP1), EC 3.1.3.1
   7,8-dihydroneopterin 3-triphosphate(4-) + 3 H2O → Dihydroneopterin + 2 H+ + 3 phosphate  (cytosol)
   Genes: EC970259_RS02810 or WP_001297128.1 or EC970259_RS06730
   MetaNetX MNXR603

20. dihydroneopterin aldolase (DHNPA), EC 4.1.2.25
   Dihydroneopterin → 2-Amino-4-hydroxy-6-hydroxymethyl-7,8-dihydropteridine + glycolaldehyde  (cytosol)
   Genes: 869678.4.2182_7.peg
   MetaNetX MNXR1567

21. 2-amino-4-hydroxy-6-hydroxymethyldihydropteridine diphosphokinase (HPPK), EC 2.7.6.3
   2-Amino-4-hydroxy-6-hydroxymethyl-7,8-dihydropteridine + ATP → 2-Amino-4-hydroxy-6-hydroxymethyl-7,8-dihydropteridine diphosphate + AMP + H+  (cytosol)
   Genes: 869678.4.743.peg
   MetaNetX MNXR55638

22. Meso-diaminopimelate D-dehydrogenase (DAPMDH), EC 1.4.1.16
   meso-2,6-Diaminoheptanedioate + H2O + NADP+ ⇌ H+ + L-2-Amino-6-oxopimelate + NADPH + Ammonium  (cytosol)
   Genes: 869678.4.3700.peg
   MetaNetX MNXR93769

23. Dihydroneopterin triphosphate pyrophosphatase (DNTPPA), EC 3.6.1.-
   7,8-dihydroneopterin 3-triphosphate(4-) + H2O → Dihydroneopterin monophosphate + H+ + Diphosphate  (cytosol)
   MetaNetX MNXR1717

24. Dihydroneopterin monophosphate dephosphorylase (DNMPPA), EC 3.6.1.-
   Dihydroneopterin monophosphate + H2O → Dihydroneopterin + phosphate  (cytosol)
   MetaNetX MNXR1716

25. 5-Formethyltetrahydrofolate Cyclo-Ligase (FTHFCL), EC 6.3.3.2
   5-formyltetrahydrofolate(2-) + ATP → ADP + 5,10-Methenyltetrahydrofolate + phosphate  (cytosol)
   Genes: WP_000192748.1 or EC970259_RS13910
   Rhea 10491; KEGG R02301; MetaNetX MNXR99668

26. GTP 7, 8-8, 9-Dihydrolase (r0120), EC 3.5.4.16
   GTP + H2O → Formamidopyrimidine nucleoside triphosphate  (cytosol)
   Genes: EC970259_RS22865 or (EC970259_RS00550 or WP_001065694.1)
   MetaNetX MNXR2834

27. Formamidopyrimidine Nucleoside Triphosphate 7, 8-8, 9-Dihydrolase (r0775), EC 3.5.4.16
   Formamidopyrimidine nucleoside triphosphate + H2O → 2,5-Diaminopyrimidine nucleoside triphosphate + Formate + H+  (cytosol)
   Genes: EC970259_RS22865 or (WP_001065694.1 or EC970259_RS00550)
   MetaNetX MNXR85297

28. GTP 7, 8-8, 9-Dihydrolase (r0777), EC 3.5.4.16
   2,5-Diaminopyrimidine nucleoside triphosphate → 2,5-Diamino-6-(5-triphosphoryl-3,4-trihydroxy-2-oxopentyl)- amino-4-oxopyrimidine  (cytosol)
   Genes: EC970259_RS22865 or (WP_001065694.1 or EC970259_RS00550)
   MetaNetX MNXR74388

29. 2-Amino-4-Hydroxy-6- (Erythro-1, 2, 3-Trihydroxypropyl) Dihydropteridine Triphosphate 7, 8-8, 9-Dihydrolase (r0708), EC 3.5.4.16
   7,8-dihydroneopterin 3-triphosphate(4-) + H2O → 2,5-Diamino-6-(5-triphosphoryl-3,4-trihydroxy-2-oxopentyl)- amino-4-oxopyrimidine  (cytosol)
   Genes: EC970259_RS22865 or (EC970259_RS00550 or WP_001065694.1)
   MetaNetX MNXR74304

Genes: WP_000004432.1, EC970259_RS16175, 869678.4.185.peg, 869678.4.1897_21.peg, 869678.4.4483_22.peg, EC970259_RS02810, WP_001297128.1, EC970259_RS06730, 869678.4.3700.peg, EC970259_RS03750, EC970259_RS21160, EC970259_RS28670, WP_000624375.1, 869678.4.896_12.peg, 869678.4.2832_11_19.peg, 869678.4.2182_7.peg, WP_000764732.1, EC970259_RS15675, WP_000445231.1, 869678.4.2057.peg, WP_000173474.1, EC970259_RS13015, WP_001028614.1, EC970259_RS12165, WP_000192748.1, EC970259_RS13910, EC970259_RS24950, WP_000555849.1, WP_001266910.1, 869678.4.743.peg, EC970259_RS18910, WP_000007523.1, EC970259_RS13415, EC970259_RS22865, EC970259_RS00550, WP_001065694.1